One subsystem of iAF1260_with_groups (cnapy-org/metabolic-pathway-maps), a genome-scale metabolic model of Escherichia coli str. K-12 substr. MG1655: 38 reactions and 28 genes.

- Two disacharide linked murein units, tripeptide crosslinked tripeptide (A2pm->A2pm) (middle of chain) + H2O => Two linked disacharide tripeptide murein units (uncrosslinked, middle of chain) in the periplasm. Murein L,D-endopeptidase (murein3px3p) (periplasm), no gene assigned.
- Two linked disacharide tripeptide murein units (uncrosslinked, middle of chain) => 2 N-Acetyl-D-glucosamine(anhydrous)N-Acetylmuramyl-tripeptide in the periplasm. Murein lytic transglycosylase (murein3p3p) (periplasm), encoded by slt or mltC or mltB or mltA or emtA.
- H2O + N-Acetyl-D-glucosamine(anhydrous)N-Acetylmuramyl-tripeptide => L-alanine-D-glutamate-meso-2,6-diaminoheptanedioate + N-Acetyl-D-glucosamine(anhydrous)N-Acetylmuramic acid in the periplasm. N-Acetyl-D-glucosamine(anhydrous)N-Acetylmuramyl-tripeptide amidase (periplasm), encoded by amiB or amiA or amiC.
- L-alanine-D-glutamate-meso-2,6-diaminoheptanedioate [periplasm] + H2O [cytosol] + ATP [cytosol] => L-alanine-D-glutamate-meso-2,6-diaminoheptanedioate [cytosol] + Phosphate [cytosol] + ADP [cytosol] + H+ [cytosol]. Tripeptide (LalaDgluMdap) transport via ABC system (periplasm), encoded by mppA and oppB and oppF and oppC and oppD.
- L-alanine-D-glutamate-meso-2,6-diaminoheptanedioate + H2O => L-alanine-D-glutamate + Meso-2,6-Diaminoheptanedioate in the cytosol. L-alanyl-gamma-D-glutamyl-meso-diaminopimelate hydrolase, encoded by mpaA.
- L-alanine-D-glutamate <=> L-alanine-L-glutamate in the cytosol. L-alanyl-gamma-glutamate epimerase (EC 5.1.1.20), encoded by ycjG.
- H2O + L-alanine-L-glutamate => L-Glutamate + L-Alanine in the cytosol. L-alanyl-gamma-L-glutamate peptidase (EC 3.4.13.18), encoded by pepD.
- L-alanine-D-glutamate-meso-2,6-diaminoheptanedioate + ATP + UDP-N-acetylmuramate => Phosphate + UDP-N-acetylmuramoyl-L-alanyl-D-gamma-glutamyl-meso-2,6-diaminopimelate + ADP + H+ in the cytosol. UDP-N-acetylmuramate:L-alanyl-gamma-D-glutamyl-meso-diaminopimelate ligase, encoded by mpl.
- H+ [periplasm] + N-Acetyl-D-glucosamine(anhydrous)N-Acetylmuramic acid [periplasm] => N-Acetyl-D-glucosamine(anhydrous)N-Acetylmuramic acid [cytosol] + H+ [cytosol]. GlcNAc-anhMurNAc transport in via proton symport (periplasm), encoded by ampG.
- N-Acetyl-D-glucosamine(anhydrous)N-Acetylmuramic acid + H2O => N-Acetyl-D-glucosamine + 1,6-anhydrous-N-Acetylmuramate in the cytosol. N-Acetyl-D-glucosamine(anhydrous)N-Acetylmuramyl beta -1,4-N-acetylglucosaminidase, encoded by nagZ.
- ATP + N-Acetyl-D-glucosamine => ADP + H+ + N-Acetyl-D-glucosamine 6-phosphate in the cytosol. N-acetylglucosamine kinase (EC 2.7.1.59), encoded by nagK.
- H2O + ATP + 1,6-anhydrous-N-Acetylmuramate => N-acetylmuramate 6-phosphate + ADP + H+ in the cytosol. 1,6-anhydrous-N-Acetylmuramate kinase, encoded by anmK.
- H+ [periplasm] + N-Acetyl-D-glucosamine(anhydrous)N-Acetylmuramyl-tripeptide [periplasm] => H+ [cytosol] + N-Acetyl-D-glucosamine(anhydrous)N-Acetylmuramyl-tripeptide [cytosol]. GlcNAc-anhMurNAc tripeptide transport in via proton symport (periplasm), encoded by ampG.
- H2O + N-Acetyl-D-glucosamine(anhydrous)N-Acetylmuramyl-tripeptide => L-alanine-D-glutamate-meso-2,6-diaminoheptanedioate + N-Acetyl-D-glucosamine(anhydrous)N-Acetylmuramic acid in the cytosol. N-Acetyl-D-glucosamine(anhydrous)N-Acetylmuramyl-tripeptide amidase, encoded by ampD.
- H2O + N-Acetyl-D-glucosamine(anhydrous)N-Acetylmuramyl-tripeptide => 1,6-anhydrous-N-Acetylmuramyl-tripeptide + N-Acetyl-D-glucosamine in the cytosol. N-Acetyl-D-glucosamine(anhydrous)N-Acetylmuramyl-tripeptide beta -1,4-N-acetylglucosaminidase, encoded by nagZ.
- H2O + 1,6-anhydrous-N-Acetylmuramyl-tripeptide => L-alanine-D-glutamate-meso-2,6-diaminoheptanedioate + 1,6-anhydrous-N-Acetylmuramate in the cytosol. Anhydrous-N-Acetylmuramyl-tripeptide amidase, encoded by ampD.
- H2O + Three disacharide linked murein units (tetrapeptide crosslinked tetrapeptide (A2pm->D-ala) & tetrapeptide corsslinked tetrapeptide (A2pm->D-ala)) (middle of chain) => Three disacharide linked murein units (tetrapeptide crosslinked tetrapeptide (A2pm->D-ala), one uncrosslinked tetrapaptide) (middle of chain) in the periplasm. Murein D,D-endopeptidase (murein4px4px4p) (periplasm), encoded by pbpG or dacB or mepA.
- Three disacharide linked murein units (tetrapeptide crosslinked tetrapeptide (A2pm->D-ala), one uncrosslinked tetrapaptide) (middle of chain) => Two disacharide linked murein units, tetrapeptide corsslinked tetrapeptide (A2pm->D-ala) (middle of chain) + N-Acetyl-D-glucosamine(anhydrous)N-Acetylmuramyl-tetrapeptide in the periplasm. Murein lytic transglycosylase (murein4px4p4p) (periplasm), encoded by mltC or emtA or mltA or slt or mltB.
- H2O + N-Acetyl-D-glucosamine(anhydrous)N-Acetylmuramyl-tetrapeptide => N-Acetyl-D-glucosamine(anhydrous)N-Acetylmuramic acid + L-alanine-D-glutamate-meso-2,6-diaminoheptanedioate-D-alanine in the periplasm. N-Acetyl-D-glucosamine(anhydrous)N-Acetylmuramyl-tetrapeptide amidase (periplasm), encoded by amiB or amiA or amiC.
- H2O + L-alanine-D-glutamate-meso-2,6-diaminoheptanedioate-D-alanine => L-alanine-D-glutamate-meso-2,6-diaminoheptanedioate + D-Alanine in the periplasm. Tetrapeptide L,D-carboxypeptidase (periplasm), no gene assigned.
- H2O [cytosol] + ATP [cytosol] + L-alanine-D-glutamate-meso-2,6-diaminoheptanedioate-D-alanine [periplasm] => Phosphate [cytosol] + L-alanine-D-glutamate-meso-2,6-diaminoheptanedioate-D-alanine [cytosol] + ADP [cytosol] + H+ [cytosol]. Tetrapeptide (LalaDgluMdapDala) transport via ABC system (periplasm), encoded by oppA and oppC and oppF and oppB and oppD.
- L-alanine-D-glutamate-meso-2,6-diaminoheptanedioate-D-alanine + ATP + UDP-N-acetylmuramate => ADP + Phosphate + UDP-N-acetylmuramoyl-L-alanyl-D-gamma-glutamyl-meso-2,6-diaminopimelate-D-alanine + H+ in the cytosol. UDP-N-acetylmuramate:L-alanyl-gamma-D-glutamyl-meso-diaminopimelate-D-alanine ligase, encoded by mpl.
- H2O + UDP-N-acetylmuramoyl-L-alanyl-D-gamma-glutamyl-meso-2,6-diaminopimelate-D-alanine => UDP-N-acetylmuramoyl-L-alanyl-D-gamma-glutamyl-meso-2,6-diaminopimelate + D-Alanine in the cytosol. UDP-N-acetylmuramoyl-L-alanyl-D-gamma-glutamyl-meso-2,6-diaminopimelate-D-alanine L,D-carboxypeptidase, encoded by ldcA.
- H2O + L-alanine-D-glutamate-meso-2,6-diaminoheptanedioate-D-alanine => L-alanine-D-glutamate-meso-2,6-diaminoheptanedioate + D-Alanine in the cytosol. Tetrapeptide L,D-carboxypeptidase, encoded by ldcA.
- H2O + N-Acetyl-D-glucosamine(anhydrous)N-Acetylmuramyl-tetrapeptide => N-Acetyl-D-glucosamine(anhydrous)N-Acetylmuramyl-tripeptide + D-Alanine in the periplasm. N-Acetyl-D-glucosamine(anhydrous)N-Acetylmuramyl-tetrapeptide L,D-carboxypeptidase (periplasmic), no gene assigned.
- H+ [periplasm] + N-Acetyl-D-glucosamine(anhydrous)N-Acetylmuramyl-tetrapeptide [periplasm] => H+ [cytosol] + N-Acetyl-D-glucosamine(anhydrous)N-Acetylmuramyl-tetrapeptide [cytosol]. GlcNAc-anhMurNAc tetrapeptide transport in via proton symport (periplasm), encoded by ampG.
- H2O + N-Acetyl-D-glucosamine(anhydrous)N-Acetylmuramyl-tetrapeptide => D-Alanine + N-Acetyl-D-glucosamine(anhydrous)N-Acetylmuramyl-tripeptide in the cytosol. N-Acetyl-D-glucosamine(anhydrous)N-Acetylmuramyl-tetrapeptide L,D-carboxypeptidase, encoded by ldcA.
- H2O + N-Acetyl-D-glucosamine(anhydrous)N-Acetylmuramyl-tetrapeptide => 1,6-anhydrous-N-Acetylmuramyl-tetrapeptide + N-Acetyl-D-glucosamine in the cytosol. N-Acetyl-D-glucosamine(anhydrous)N-Acetylmuramyl-tetrapeptide beta -1,4-N-acetylglucosaminidase, encoded by nagZ.
- 1,6-anhydrous-N-Acetylmuramyl-tetrapeptide + H2O => 1,6-anhydrous-N-Acetylmuramyl-tripeptide + D-Alanine in the cytosol. Anhydrous-N-Acetylmuramyl-tetrapeptide L,D-carboxypeptidase, encoded by ldcA.
- 1,6-anhydrous-N-Acetylmuramyl-tetrapeptide + H2O => L-alanine-D-glutamate-meso-2,6-diaminoheptanedioate-D-alanine + 1,6-anhydrous-N-Acetylmuramate in the cytosol. Anhydrous-N-Acetylmuramyl-tetrapeptide amidase, encoded by ampD.
- H2O + N-Acetyl-D-glucosamine(anhydrous)N-Acetylmuramyl-tetrapeptide => N-Acetyl-D-glucosamine(anhydrous)N-Acetylmuramic acid + L-alanine-D-glutamate-meso-2,6-diaminoheptanedioate-D-alanine in the cytosol. N-Acetyl-D-glucosamine(anhydrous)N-Acetylmuramyl-tetrapeptide amidase, encoded by ampD.
- Two disacharide linked murein units, tetrapeptide corsslinked tetrapeptide (A2pm->D-ala) (middle of chain) + H2O => Two linked disacharide tetrapeptide murein units (uncrosslinked, middle of chain) in the periplasm. Murein D,D-endopeptidase (murein4px4p) (periplasm), encoded by pbpG or dacB or mepA.
- Two linked disacharide tetrapeptide murein units (uncrosslinked, middle of chain) => 2 N-Acetyl-D-glucosamine(anhydrous)N-Acetylmuramyl-tetrapeptide in the periplasm. Murein lytic transglycosylase (murein4p4p) (periplasm), encoded by slt or mltC or mltB or mltA or emtA.
- H2O + D-Alanyl-D-alanine => 2 D-Alanine in the cytosol. D-alanine-D-alanine dipeptidase (EC 3.4.13.22), encoded by ddpX.
- H2O + Two disacharide linked murein units, pentapeptide crosslinked tetrapeptide (A2pm->D-ala) (middle of chain) => Two linked disacharide pentapeptide and tetrapeptide murein units (uncrosslinked, middle of chain) in the periplasm. Murein D,D-endopeptidase (murein5px4p) (periplasm), encoded by pbpG or dacB or mepA.
- Two disacharide linked murein units, tripeptide crosslinked tetrapeptide (A2pm->D-ala) (middle of chain) + H2O => Two linked disacharide tetrapeptide and tripeptide murein units (uncrosslinked, middle of chain) in the periplasm. Murein D,D-endopeptidase (murein3px4p) (periplasm), encoded by pbpG or dacB or mepA.
- Two linked disacharide tetrapeptide and tripeptide murein units (uncrosslinked, middle of chain) => N-Acetyl-D-glucosamine(anhydrous)N-Acetylmuramyl-tripeptide + N-Acetyl-D-glucosamine(anhydrous)N-Acetylmuramyl-tetrapeptide in the periplasm. Murein lytic transglycosylase (murein4p3p) (periplasm), encoded by slt or mltC or mltB or mltA or emtA.
- H2O + Two disacharide linked murein units, pentapeptide corsslinked tripeptide (A2pm->A2pm) (middle of chain) => Two linked disacharide pentapeptide and tripeptide murein units (uncrosslinked, middle of chain) in the periplasm. Murein L,D-endopeptidase (murein5px3p) (periplasm), no gene assigned.

Subsystem: Murein Recycling